851.301 (emmamglass/PATHGENN): Phenylalanine, tyrosine and tryptophan biosynthesis
Organism: Fusobacterium nucleatum
16 reactions and 17 genes.
The model file names no subsystems; reactions are grouped by the subsystem or pathway that their identifiers have in BiGG, VMH, KEGG or MetaCyc, so a group may be only a fragment of its pathway.
Identifiers like ful:C4N20_13790 are KEGG genes, often of other species, which seem to stand in for this genome's matching genes.

reaction | equation | compartment | EC | gene rule | PMID
rxn19253_c: L-Arogenate hydro-lyase (decarboxylating) | H+ + Pretyrosine => H2O + CO2 + L-Phenylalanine | cytosol | 4.2.1.51, 4.2.1.91 | ful:C4N20_13790 or ncb:C0V82_24565 or ipo:Ilyop_1568 | -
rxn38069_c: Dahpsyn-Rxn.N | D-Erythrose4-phosphate + H2O + Phosphoenolpyruvate => DAHP + Phosphate | cytosol | 2.5.1.54, 4.1.2.15 | fnu:FN1562 | -
rxn02212_c: 2-Dehydro-3-Deoxy-D-Arabino-Heptonate 7-Phosphate Phosphate-Lyase (Cyclyzing) | DAHP => Phosphate + 5-Dehydroquinate | cytosol | 4.2.3.4 | - | -
rxn30580_c: 3-DEHYDROQUINATE-DEHYDRATASE-RXN | 5-Dehydroquinate <=> 3-Dehydroshikimate + H2O | cytosol | 4.2.1.10 | fhw:RN87_01895 | -
rxn27110_c: Shikimate 5-Dehydrogenase | Shikimate + NADP <=> NADPH + H+ + 3-Dehydroshikimate | cytosol | 1.1.1.25, 1.1.1.282 | fnu:FN0044 or ptp:RCA23_c30470 or fnc:HMPREF0946_01902 | -
rxn33281_c: (1S,2R)-1-C-(Indol-3-Yl)Glycerol 3-Phosphate D-Glyceraldehyde-3-Phosphate-Lyase | Indoleglycerol phosphate <=> indol + Glyceraldehyde3-phosphate | cytosol | 4.1.2.8, 4.2.1.20 | fhw:RN87_10065 | -
rxn30979_c: L-Serine hydro-lyase (adding indoleglycerol-phosphate) | L-Serine + indol => L-Tryptophan + H2O | cytosol | 4.2.1.122, 4.2.1.20 | fhw:RN87_10065 | -
rxn37694_c: L-arogenate:2-oxoglutarate aminotransferase | Oxaloacetate + Pretyrosine <=> L-Aspartate + Prephenate | cytosol | 2.6.1.57, 2.6.1.78 | fnc:HMPREF0946_00904 | -
rxn33346_c: Prephenate Dehydratase | Prephenate + H+ => Phenylpyruvate + H2O + CO2 | cytosol | 4.2.1.51, 4.2.1.91 | ful:C4N20_13790 or ncb:C0V82_24565 or ipo:Ilyop_1568 | -
rxn38710_c: ATP:shikimate 3-phosphotransferase | ATP + Shikimate <=> ADP + H+ + 3-phosphoshikimate | cytosol | 2.7.1.71 | fnc:HMPREF0946_00301 | -
rxn33166_c: 3-Phosphoshikimate 1-Carboxyvinyltransferase | 3-phosphoshikimate + Phosphoenolpyruvate => 5-O--1-Carboxyvinyl-3-phosphoshikimate + Phosphate | cytosol | 2.5.1.19 | fhw:RN87_06725 | -
rxn32460_c: Chorismate Synthase | 5-O--1-Carboxyvinyl-3-phosphoshikimate => Phosphate + Chorismate | cytosol | 4.2.3.5 | fus:HMPREF0409_00658 | -
rxn33299_c: Chorismate Mutase | Chorismate => Prephenate | cytosol | 5.4.99.5 | fhw:RN87_04270 | -
rxn38043_c: ANS | L-Glutamine + Chorismate => Pyruvate + L-Glutamate + H+ + Anthranilate | cytosol | 4.1.3.27 | sen:SACE_5354 or bba:Bd0234 | -
rxn38274_c: ANPRT | Anthranilate + PRPP => N-5-phosphoribosyl-anthranilate + PPi + H+ | cytosol | 2.4.2.18 | daa:AKL17_1428 | -
rxn32242_c: Chorismate Pyruvate-Lyase (Amino-Accepting; Anthranilate-Forming) | NH3 + Chorismate => H2O + Pyruvate + H+ + Anthranilate | cytosol | 4.1.3.27 | sen:SACE_5354 or bba:Bd0234 | -